Intracellular demand in an organism or community that the file does not name
Subsystem of CS_bin_19_pep (JianfengLiu1/Biohydrogen_GEMs_iMeta), a genome-scale metabolic model of an organism or community that the file does not name. It holds 1 reaction.
The model file names no subsystems; reactions are grouped by the subsystem or pathway that their identifiers have in BiGG, VMH, KEGG or MetaCyc, so a group may be only a fragment of its pathway.

Boundary reactions, cytosol, leaves the system: 4-Hydroxy-benzyl alcohol.